One subsystem of blankName (saracardoso/Metabolic_Models), a genome-scale metabolic model of Homo sapiens: 104 reactions and 138 genes.

reaction | equation | compartment | EC | gene rule | PMID
MAR03998 | ADP + H2O -> AMP + H+ + Pi | cytosol | 3.6.1.5, 3.6.1.6 | ENTPD2 or ENTPD1 or ENTPD3 or CANT1 or ENTPD5 or ENTPD8 or ENTPD4 or ENTPD6 | 11278936 Closed in the default model.
MAR04000 | ATP -> cAMP + PPi | cytosol | 4.6.1.1, 4.6.1.2 | (GUCY1B1 and GUCY1A1) or GUCY2C or ADCY2 or GUCY2F or ADCY7 or ADCY4 or GUCY2D or ADCY3 or ADCY10 or GUCY1A2 or ADCY8 or NPR2 or ADCY9 or ADCY1 or NPR1 or ADCY5 or ADCY6 | 10966920, 15659711
MAR04014 | cAMP + H2O -> AMP + H+ | cytosol | 3.1.4.17 | PDE4A or PDE8A or PDE6C or PDE4C or PDE10A or PDE8B or PDE4D or PDE1A or PDE1B or PDE11A or PDE6A or PDE6B or IL18BP or PDE5A or PDE6H or PDE3B or PDE1C or PDE6D or PDE9A or PDE7B or PDE3A or PDE4B or PDE6G or PDE2A or PDE7A | 10441464, 11368177, 14604994, 17324123, 3007144 Closed in the default model.
MAR04002 | 2 ADP -> AMP + ATP | cytosol | 2.7.4.3 | AK2 or AK6 or AK1 or AK7 or AK3 or AK5 or AK9 or AK4 or AK8 or TAF9 | 16798851, 1969292, 211388, 6182143, 6244157 Closed in the default model.
MAR04004 | 2 ADP -> AMP + ATP | mitochondria | 2.7.4.3 | AK2 or AK6 or AK1 or AK7 or AK3 or AK5 or AK9 or AK4 or AK8 or TAF9 | 16798851, 1969292, 211388, 6182143, 6244157 Closed in the default model.
MAR04010 | AMP + H2O -> adenosine + Pi | cytosol | 3.1.3.5 | ACP3 or NT5C2 or NT5C1A or NT5C3A or NT5C or NT5E or NT5C3B or RBAK or NT5C1B or NT5M or NT5C1B-RDH14 | 1550832 Closed in the default model.
MAR04012 | adenosine + ATP -> ADP + AMP + H+ | cytosol | 2.7.1.20, 2.7.1.74 | ADK or DCK | 132087, 3030413, 6315069 Closed in the default model.
MAR04481 | adenosine + H2O -> inosine + NH3 | cytosol | 3.5.4.4 | ADA2 or ADA | 15016824 Closed in the default model.
MAR04574 | inosine + Pi -> hypoxanthine + ribose-1-phosphate | cytosol | 2.4.2.1 | PNP | 2301, 37803 Closed in the default model.
MAR04418 | IMP + PPi <-> hypoxanthine + PRPP | cytosol | 2.4.2.8 | HPRT1 | 16861950
MAR04519 | H2O + hypoxanthine + NAD+ -> H+ + NADH + xanthine | cytosol | 1.17.1.4 | XDH | 2713424, 8248161 Closed in the default model.
MAR04646 | H2O + NAD+ + xanthine -> H+ + NADH + urate | cytosol | 1.17.1.4 | XDH | 11246119, 12632927
MAR06602 | H2O2 + urate -> alloxan + 2 H+ + urea | cytosol | 1.11.1.7 | PRDX6 or EPX or PXDN or PXDNL or LPO | 10600166 Closed in the default model.
MAR06605 | H2O + urate radical <-> hydroxide + urate | cytosol | - | - | 8325534
MAR06606 | ascorbate + urate radical <-> monodehydroascorbate + urate | cytosol | - | - | 8325534
MAR06611 | H2O + O2 + urate <-> 5-hydroxyisourate + H2O2 | cytosol | 1.7.3.3 | - | -
MAR06610 | 5-hydroxyisourate + H2O -> allantoin + CO2 | cytosol | - | - | 8248161, 11342423
RE2591C | urate -> H+ + urate radical | cytosol | 2.5.1.18 | - | 8325534 Closed in the default model.
MAR06607 | H2O + urate radical -> hydroxyl radical + urate | cytosol | - | - | - Closed in the default model.
MAR04649 | H2O + O2 + xanthine -> H2O2 + urate | cytosol | 1.17.3.2 | XDH | 16087479, 1643670, 16756494, 18600557, 8343533 Closed in the default model.
MAR04664 | PRPP + xanthine -> PPi + xanthosine-5-phosphate | cytosol | 2.4.2.22 | HPRT1 | -
MAR04046 | ATP + glutamine + H2O + xanthosine-5-phosphate -> AMP + glutamate + GMP + 2 H+ + PPi | cytosol | 6.3.5.2 | GMPS | 3436958, 6260205, 8089153 Closed in the default model.
MAR04020 | ADP + GDP <-> ATP + GMP | cytosol | 2.7.4.8 | GUK1 | 8663313
MAR04419 | GMP + H+ + NADPH -> IMP + NADP+ + NH3 | cytosol | 1.7.1.7 | GMPR2 or GMPR | 12009299, 12669231 Closed in the default model.
MAR04038 | FAICAR <-> H2O + IMP | cytosol | 3.5.4.10 | ATIC | 8567683, 9332377
MAR04040 | H2O + IMP + NAD+ -> H+ + NADH + xanthosine-5-phosphate | cytosol | 1.1.1.205 | IMPDH1 or IMPDH2 | 4371273 Closed in the default model.
MAR04453 | ATP + NH3 + xanthosine-5-phosphate -> AMP + GMP + H+ + PPi | cytosol | 6.3.4.1 | GMPS | 6260205, 6698284, 7559506, 7706277, 8089153 Closed in the default model.
MAR04449 | GMP + H2O -> guanosine + Pi | cytosol | 3.1.3.5 | ACP3 or NT5C2 or NT5C1A or NT5C3A or NT5C or NT5E or NT5C3B or RBAK or NT5C1B or NT5M or NT5C1B-RDH14 | 10899995 Closed in the default model.
MAR04651 | guanosine + Pi <-> guanine + ribose-1-phosphate | cytosol | 2.4.2.15, 2.4.2.1 | PNP | 2301, 37803
MAR04452 | GMP + PPi <-> guanine + PRPP | cytosol | 2.4.2.8 | HPRT1 | 15178494, 17081813, 7402756
MAR04518 | guanine + H2O -> NH3 + xanthine | cytosol | 3.5.4.3 | GDA | 10348987, 14342518, 16742482, 4821397, 4822729, 950009 Closed in the default model.
MAR04603 | 2-deoxy-D-ribose-1-phosphate + guanine <-> deoxyguanosine + Pi | cytosol | 2.4.2.1, 2.4.2.4 | TYMP or PNP | 2301, 37803
MAR04600 | ATP + deoxyguanosine -> ADP + dGMP + H+ | cytosol | 2.7.1.113 | DGUOK | 15748706
MAR04602 | dGMP + H2O -> deoxyguanosine + Pi | cytosol | 3.1.3.5 | ACP3 or NT5C2 or NT5C1A or NT5C3A or NT5C or NT5E or NT5C3B or RBAK or NT5C1B or NT5M or NT5C1B-RDH14 | 11690631, 17405878, 6284244, 7999131
MAR05353 | ADP + dGDP <-> ATP + dGMP | cytosol | 2.7.4.8 | GUK1 | 164875, 211390, 3024975, 4307347, 5552394
MAR04085 | AMP + PPi <-> adenine + PRPP | cytosol | 2.4.2.7 | APRT | 6778226, 692402
MAR04695 | 2-deoxy-D-ribose-1-phosphate + adenine -> deoxyadenosine + Pi | cytosol | 2.4.2.1, 2.4.2.4 | TYMP or PNP | 2301, 37803 Closed in the default model.
MAR04694 | deoxyadenosine + H2O -> deoxyinosine + NH3 | cytosol | 3.5.4.4 | ADA2 or ADA | 12381379, 4625871, 9388 Closed in the default model.
MAR04709 | 2-deoxy-D-ribose-1-phosphate + hypoxanthine <-> deoxyinosine + Pi | cytosol | 2.4.2.1, 2.4.2.4 | TYMP or PNP | 2301, 37803
MAR09797 | adenine + H2O -> hypoxanthine + NH3 | cytosol | - | - | - Closed in the default model.
MAR04520 | H2O + hypoxanthine + O2 -> H2O2 + xanthine | cytosol | 1.17.3.2 | XDH | 11993848, 1643670, 3010873, 8343533 Closed in the default model.
MAR04406 | glutamine + H2O + PRPP -> 5-phosphoribosylamine + glutamate + PPi | cytosol | 2.4.2.14 | PPAT | 447621, 8380692 Closed in the default model.
MAR04799 | 5-phosphoribosylamine + ATP + glycine -> ADP + GAR + H+ + Pi | cytosol | 6.3.4.13 | GART | 8299947 Closed in the default model.
MAR04705 | H2O + xanthosine-5-phosphate -> Pi + xanthosine | cytosol | 3.1.3.5 | ACP3 or NT5C2 or NT5C1A or NT5C3A or NT5C or NT5E or NT5C3B or RBAK or NT5C1B or NT5M or NT5C1B-RDH14 | 11690631, 17405878, 6284244, 7999131 Closed in the default model.
MAR04663 | Pi + xanthosine -> ribose-1-phosphate + xanthine | cytosol | 2.4.2.1 | PNP | 2301, 37803 Closed in the default model.
MAR04042 | aspartate + GTP + IMP -> adenylosuccinate + GDP + 2 H+ + Pi | cytosol | 6.3.4.4 | ADSS2 or ADSS1 | 1592113 Closed in the default model.
MAR04417 | H2O + IMP -> inosine + Pi | cytosol | 3.1.3.5 | ACP3 or NT5C2 or NT5C1A or NT5C3A or NT5C or NT5E or NT5C3B or RBAK or NT5C1B or NT5M or NT5C1B-RDH14 | 11690631, 7999131 Closed in the default model.
Insosine Kinase | ATP + inosine -> ADP + H+ + IMP | cytosol | - | - | - Closed in the default model.
Adenosine Kinase | adenosine + GTP -> AMP + GDP + H+ | cytosol | - | - | 16816105, 17403938 Closed in the default model.
Adenosine Kinase | adenosine + dGTP -> AMP + dGDP + H+ | cytosol | - | - | 16816105, 17403938 Closed in the default model.
MAR04573 | dGDP + H+ + PEP -> dGTP + pyruvate | cytosol | 2.7.1.40 | PKM or PKLR | 1009117, 7154942
MAR04570 | ADP + dGTP -> ATP + dGDP | cytosol | 2.7.4.6 | NME1-NME2 or NME3 or NME4 or NME5 or NME7 or NME6 or NME1 or NME2 | 11768308, 2546816, 2832402 Closed in the default model.
MAR04081 | AMP + H2O -> adenosine + Pi | extracellular | 3.1.3.5 | ACP3 or NT5C2 or NT5C1A or NT5C3A or NT5C or NT5E or NT5C3B or RBAK or NT5C1B or NT5M or NT5C1B-RDH14 | 1550832 Closed in the default model.
MAR04482 | adenosine + H2O -> inosine + NH3 | extracellular | 3.5.4.4 | ADA2 or ADA | 15016824
MAR04082 | AMP + H2O -> adenosine + Pi | mitochondria | 3.1.3.5 | ACP3 or NT5C2 or NT5C1A or NT5C3A or NT5C or NT5E or NT5C3B or RBAK or NT5C1B or NT5M or NT5C1B-RDH14 | 1550832 Closed in the default model.
MAR04022 | GTP -> cGMP + PPi | cytosol | 4.6.1.1, 4.6.1.2 | (GUCY1B1 and GUCY1A1) or GUCY2C or ADCY2 or GUCY2F or ADCY7 or ADCY4 or GUCY2D or ADCY3 or ADCY10 or GUCY1A2 or ADCY8 or NPR2 or ADCY9 or ADCY1 or NPR1 or ADCY5 or ADCY6 | 11952099
MAR04048 | cGMP + H2O -> GMP + H+ | cytosol | 3.1.4.17, 3.1.4.35 | PDE4A or PDE8A or PDE6C or PDE4C or PDE10A or PDE8B or PDE4D or PDE1A or PDE1B or PDE11A or PDE6A or PDE6B or IL18BP or PDE5A or PDE6H or PDE3B or PDE1C or PDE6D or PDE9A or PDE7B or PDE3A or PDE4B or PDE6G or PDE2A or PDE7A | 14604994 Closed in the default model.
MAR04080 | AMP + H2O -> IMP + NH3 | cytosol | 3.5.4.17, 3.5.4.6 | AMPD2 or AMPD1 or AMPD3 | 12482028, 7034783 Closed in the default model.
MAR04086 | AMP + PPi <-> adenine + PRPP | extracellular | 2.4.2.7 | APRT | 6778226, 692402
MAR04134 | GDP + H2O -> GMP + H+ + Pi | extracellular | 3.6.1.5, 3.6.1.6, 3.6.1.42 | ENTPD2 or ENTPD1 or ENTPD3 or CANT1 or ENTPD5 or ENTPD8 or ENTPD4 or ENTPD6 | 8529670
MAR04450 | GMP + H2O -> guanosine + Pi | extracellular | 3.1.3.5 | ACP3 or NT5C2 or NT5C1A or NT5C3A or NT5C or NT5E or NT5C3B or RBAK or NT5C1B or NT5M or NT5C1B-RDH14 | 10899995
MAR04135 | ADP + GDP <-> ATP + GMP | mitochondria | 2.7.4.8 | GUK1 | 8663313
MAR04451 | ADP + GMP + H+ -> ATP + guanosine | mitochondria | 2.7.1.73 | - | -
MAR04168 | GTP + H2O -> GMP + H+ + PPi | cytosol | 3.6.1.19, 3.6.1.8 | ITPA | 11278832, 4310599
MAR04171 | GDP + H+ + PEP -> GTP + pyruvate | cytosol | 2.7.1.40 | PKM or PKLR | 1009117, 7154942
MAR04290 | H2O + ITP -> H+ + IDP + Pi | extracellular | 3.6.1.5 | ENTPD1 or ENTPD3 or ENTPD8 | 15652174, 16752921, 17095758 Closed in the default model.
MAR04412 | AMP + fumarate -> adenylosuccinate | cytosol | 4.3.2.2 | TNRC6B or ADSL | 1872474 Closed in the default model.
MAR04486 | glucose + ITP -> glucose-6-phosphate + H+ + IDP | cytosol | 2.7.1.1 | HKDC1 or HK1 or HK2 or HK3 | 16906315, 7061426, 7150652, 8717435 Closed in the default model.
MAR04488 | fructose + ITP -> fructose-6-phosphate + H+ + IDP | cytosol | 2.7.1.1 | HKDC1 or HK1 or HK2 or HK3 | 16906315, 7061426, 7150652, 8717435 Closed in the default model.
MAR04492 | ITP + mannose -> H+ + IDP + mannose-6-phosphate | cytosol | 2.7.1.1 | HKDC1 or HK1 or HK2 or HK3 | 16906315, 7061426, 7150652, 8717435 Closed in the default model.
MAR04495 | glucosamine + ITP -> glucosamine-6-phosphate + H+ + IDP | cytosol | 2.7.1.1 | HKDC1 or HK1 or HK2 or HK3 | 16906315, 7061426, 7150652, 8717435 Closed in the default model.
MAR04611 | ATP + thioredoxin -> dATP + H2O + oxidized thioredoxin | cytosol | 1.17.4.1 | (RRM2B and TXN2 and RRM1 and RRM2) or (RRM2B and TXN and RRM1 and RRM2) | 6121703, 8074691
MAR04487 | dATP + glucose -> dADP + glucose-6-phosphate + H+ | cytosol | 2.7.1.1 | HKDC1 or HK1 or HK2 or HK3 | 16906315, 7061426, 7150652, 8717435 Closed in the default model.
MAR04421 | dADP + H+ + PEP -> dATP + pyruvate | cytosol | 2.7.1.40 | PKM or PKLR | 1009117, 7154942
MAR04489 | dATP + fructose -> dADP + fructose-6-phosphate + H+ | cytosol | 2.7.1.1 | HKDC1 or HK1 or HK2 or HK3 | 16906315, 7061426, 7150652, 8717435 Closed in the default model.
MAR04480 | ADP + dADP -> ATP + dAMP | cytosol | 2.7.4.11, 2.7.4.3 | AK2 or ACADVL or AK6 or ACOX3 or AK1 or ACADM or AK7 or AK3 or ACAD8 or AK5 or AK9 or AK4 or AK8 or ACAD9 | 11768308 Closed in the default model.
MAR04632 | dAMP + H2O -> deoxyadenosine + Pi | cytosol | 3.1.3.5 | ACP3 or NT5C2 or NT5C1A or NT5C3A or NT5C or NT5E or NT5C3B or RBAK or NT5C1B or NT5M or NT5C1B-RDH14 | 11690631, 17405878, 6284244, 7999131 Closed in the default model.
MAR04493 | dATP + mannose -> dADP + H+ + mannose-6-phosphate | cytosol | 2.7.1.1 | HKDC1 or HK1 or HK2 or HK3 | 16906315, 7061426, 7150652, 8717435
MAR04496 | dATP + glucosamine -> dADP + glucosamine-6-phosphate + H+ | cytosol | 2.7.1.1 | HKDC1 or HK1 or HK2 or HK3 | 16906315, 7061426, 7150652, 8717435
MAR04044 | ADP + dATP -> ATP + dADP | cytosol | 2.7.4.6 | NME1-NME2 or NME3 or NME4 or NME5 or NME7 or NME6 or NME1 or NME2 | 11768308 Closed in the default model.
MAR04612 | ADP + thioredoxin -> dADP + H2O + oxidized thioredoxin | cytosol | 1.17.4.1 | (RRM2B and TXN2 and RRM1 and RRM2) or (RRM2B and TXN and RRM1 and RRM2) | 6121703, 8074691
MAR04614 | GTP + thioredoxin -> dGTP + H2O + oxidized thioredoxin | cytosol | 1.17.4.1 | (RRM2B and TXN2 and RRM1 and RRM2) or (RRM2B and TXN and RRM1 and RRM2) | 6121703, 8074691
MAR04615 | GDP + thioredoxin -> dGDP + H2O + oxidized thioredoxin | cytosol | 1.17.4.1 | (RRM2B and TXN2 and RRM1 and RRM2) or (RRM2B and TXN and RRM1 and RRM2) | 6121703, 8074691
MAR04617 | CTP + thioredoxin -> dCTP + H2O + oxidized thioredoxin | cytosol | 1.17.4.1 | (RRM2B and TXN2 and RRM1 and RRM2) or (RRM2B and TXN and RRM1 and RRM2) | 6121703, 8074691
MAR04618 | thioredoxin + UTP -> dUTP + H2O + oxidized thioredoxin | cytosol | 1.17.4.1 | (RRM2B and TXN2 and RRM1 and RRM2) or (RRM2B and TXN and RRM1 and RRM2) | 6121703, 8074691
MAR04619 | CDP + thioredoxin -> dCDP + H2O + oxidized thioredoxin | cytosol | 1.17.4.1 | (RRM2B and TXN2 and RRM1 and RRM2) or (RRM2B and TXN and RRM1 and RRM2) | 6121703, 8074691
MAR04621 | thioredoxin + UDP -> dUDP + H2O + oxidized thioredoxin | cytosol | 1.17.4.1 | (RRM2B and TXN2 and RRM1 and RRM2) or (RRM2B and TXN and RRM1 and RRM2) | 6121703, 8074691
MAR04804 | 5-phosphoribosyl-4-carboxy-5-aminoimidazole + H+ -> AIR + CO2 | cytosol | 4.1.1.21 | PAICS | 4772278 Closed in the default model.
MAR04808 | ATP + glutamine + H2O + N-formyl-GAR -> 5-phosphoribosylformylglycinamidine + ADP + glutamate + H+ + Pi | cytosol | 6.3.5.3 | PFAS | 6722784 Closed in the default model.
MAR04802 | 5-phosphoribosylformylglycinamidine + ATP -> ADP + AIR + 2 H+ + Pi | cytosol | 6.3.3.1 | GART | 4084560 Closed in the default model.
MAR04810 | 5-phosphoribosyl-4-carboxy-5-aminoimidazole + aspartate + ATP -> ADP + H+ + Pi + SAICAR | cytosol | 6.3.2.6 | PAICS | 17224163 Closed in the default model.
MAR04812 | AICAR + fumarate -> SAICAR | cytosol | 4.3.2.2 | TNRC6B or ADSL | 1872474 Closed in the default model.
MAR04814 | 10-formyl-THF + AICAR <-> FAICAR + THF | cytosol | 2.1.2.3 | ATIC | 11381136
MAR05301 | GTP + uridine -> GDP + H+ + UMP | cytosol | 2.7.1.48 | UCK1 or UCK2 or UCKL1 | - Closed in the default model.
MAR06603 | H2O2 + urate -> alloxan + 2 H+ + urea | extracellular | 1.11.1.7 | PRDX6 or EPX or PXDN or PXDNL or LPO | 10600166 Closed in the default model.
MAR07144 | ADP-ribose + H2O -> AMP + 2 H+ + ribose-5-phosphate | cytosol | 3.6.1.13, 3.6.1.53 | TRPM2 or NUDT5 or ADPRM or NUDT9 | - Closed in the default model.
MAR08755 | H2O + hypoxanthine + O2 -> H2O2 + xanthine | peroxisome | 1.17.3.2 | XDH | - Closed in the default model.
MAR04648 | H2O + NAD+ + xanthine -> H+ + NADH + urate | peroxisome | 1.17.1.4 | XDH | 11246119, 12632927 Closed in the default model.
MAR04650 | H2O + O2 + xanthine -> H2O2 + urate | peroxisome | 1.17.3.2 | XDH | 16087479, 1643670, 16756494, 18600557, 8343533 Closed in the default model.
MAR04016 | ADP + GTP -> ATP + GDP | cytosol | 2.7.4.6 | NME1-NME2 or NME3 or NME4 or NME5 or NME7 or NME6 or NME1 or NME2 | 11768308 Closed in the default model.
MAR04018 | ADP + GTP <-> ATP + GDP | mitochondria | 2.7.4.6 | NME1-NME2 or NME3 or NME4 or NME5 or NME7 or NME6 or NME1 or NME2 | 11768308
MAR04291 | ADP + ITP -> ATP + IDP | cytosol | 2.7.4.6 | NME1-NME2 or NME3 or NME4 or NME5 or NME7 or NME6 or NME1 or NME2 | 11768308 Closed in the default model.
MAR04420 | ADP + dATP -> ATP + dADP | mitochondria | 2.7.4.6 | NME1-NME2 or NME3 or NME4 or NME5 or NME7 or NME6 or NME1 or NME2 | 11768308 Closed in the default model.
MAR04572 | ADP + dGTP -> ATP + dGDP | mitochondria | 2.7.4.6 | NME1-NME2 or NME3 or NME4 or NME5 or NME7 or NME6 or NME1 or NME2 | 11768308, 2546816, 2832402 Closed in the default model.

Genes: ENTPD2, ENTPD1, ENTPD3, CANT1, ENTPD5, ENTPD8, ENTPD4, ENTPD6, GUCY1B1, GUCY1A1, GUCY2C, ADCY2, GUCY2F, ADCY7, ADCY4, GUCY2D, ADCY3, ADCY10, GUCY1A2, ADCY8, NPR2, ADCY9, ADCY1, NPR1, ADCY5, ADCY6, AK2, AK6, AK1, AK7, AK3, AK5, AK9, AK4, AK8, TAF9, ACP3, NT5C2, NT5C1A, NT5C3A, NT5C, NT5E, NT5C3B, RBAK, NT5C1B, NT5M, NT5C1B-RDH14, ADK, DCK, PDE4A, PDE8A, PDE6C, PDE4C, PDE10A, PDE8B, PDE4D, PDE1A, PDE1B, PDE11A, PDE6A, PDE6B, IL18BP, PDE5A, PDE6H, PDE3B, PDE1C, PDE6D, PDE9A, PDE7B, PDE3A, PDE4B, PDE6G, PDE2A, PDE7A, GUK1, ATIC, IMPDH1, IMPDH2, ADSS2, ADSS1, GMPS, AMPD2, AMPD1, AMPD3, APRT, ITPA, PKM, PKLR, PPAT, TNRC6B, ADSL, HPRT1, GMPR2, GMPR, ACADVL, ACOX3, ACADM, ACAD8, ACAD9, ADA2, ADA, HKDC1, HK1, HK2, HK3, GDA, XDH, PNP, DGUOK, TYMP, RRM2B, TXN2, RRM1, RRM2, TXN, GART, PAICS, PFAS, UCK1, UCK2, UCKL1, PRDX6, EPX, PXDN, PXDNL, LPO, TRPM2, NUDT5, ADPRM, NUDT9, NME1-NME2, NME3, NME4, NME5, NME7, NME6, NME1, NME2

Subsystem: Purine metabolism